iGC535_Benzene (abzuniga22/gem3): Citric Acid Cycle
Organism: Nitrosomonas europaea
4 reactions and 11 genes.

1. Isocitrate dehydrogenase (NADP) (ICDHyr), EC 1.1.1.42
   Isocitrate + NADP+ <=> 2-Oxoglutarate + CO2 + NADPH  (cytosol)
   Genes: ALW85_RS09005
   Note: Reaction included by getModelFromHomology

2. 2-Oxogluterate dehydrogenase (AKGDH), EC 1.2.1.52, 1.2.4.2, 1.8.1.4
   2-Oxoglutarate + CoA + NAD+ => CO2 + NADH + Succinyl-CoA  (cytosol)
   Genes: ((ALW85_RS12380) or (ALW85_RS04040) or (ALW85_RS11260) or (ALW85_RS12095)) or ((ALW85_RS12375) and (ALW85_RS12380))
   Note: Reaction included by getModelFromHomology

3. Succinyl-CoA synthetase (ADP-forming) (SUCOAS), EC 6.2.1.5
   ATP + CoA + Succinate <=> ADP + Phosphate + Succinyl-CoA  (cytosol)
   Genes: (ALW85_RS00270) and (ALW85_RS00275)
   Note: Reaction included by getModelFromHomology

4. Fumarate reductase (FRD2)
   Fumarate + Menaquinol 8 => Menaquinone 8 + Succinate  (cytosol)
   Genes: ALW85_RS05450 and ALW85_RS05455 and ALW85_RS12360